1603886.0 (lanl/friendlyNets): genome-scale metabolic model of Bifidobacterium lemurum
File 1603886.0.xml in the GitHub repository lanl/friendlyNets.

The model has 913 reactions, 884 metabolites and 636 genes. Metabolites by compartment: cytosol 790, extracellular space 94.
The model file names no subsystems; reactions are grouped by the subsystem or pathway that their identifiers have in BiGG, VMH, KEGG or MetaCyc, so a group may be only a fragment of its pathway.

Subsystems (reactions, genes):
- Reactions with no subsystem: 188, 170
- Transport: 110, 126
- Exchange and demand reactions: 97, 0
- Purine metabolism: 52, 34
- Pyrimidine metabolism: 32, 25
- Glycine, serine and threonine metabolism: 21, 25
- Phenylalanine, tyrosine and tryptophan biosynthesis: 19, 17
- Arginine and proline metabolism: 18, 10
- Pentose and glucuronate interconversions: 16, 17
- Nicotinate and nicotinamide metabolism: 15, 12
- Pentose phosphate pathway: 15, 22
- Cysteine and methionine metabolism: 14, 16
- Porphyrin and chlorophyll metabolism: 14, 1
- Terpenoid backbone biosynthesis: 13, 8
- Lysine biosynthesis: 12, 9
- Alanine, aspartate and glutamate metabolism: 12, 22
- Valine, leucine and isoleucine biosynthesis: 11, 9
- Glycolysis / Gluconeogenesis: 11, 17
- Galactose metabolism: 11, 12
- Ubiquinone and other terpenoid-quinone biosynthesis: 11, 8
- Starch and sucrose metabolism: 10, 39
- Histidine metabolism: 10, 12
- Fatty acid biosynthesis: 10, 6
- Amino sugar and nucleotide sugar metabolism: 10, 7
- Pantothenate and CoA biosynthesis: 9, 7
- Thiamine metabolism: 9, 8
- biotin biosynthesis I: 9, 1
- Folate biosynthesis: 8, 4
- Peptidoglycan biosynthesis: 8, 7
- One carbon pool by folate: 8, 5
- Citrate cycle (TCA cycle): 6, 5
- Biotin metabolism: 6, 1
- Vitamin B6 metabolism: 6, 5
- Methane metabolism: 5, 3
- Glycerophospholipid metabolism: 5, 3
- Propanoate metabolism: 5, 7
- Valine, leucine and isoleucine degradation: 4, 2
- superpathway of chorismate metabolism: 3, 1
- Glycerolipid metabolism: 3, 5
- Streptomycin biosynthesis: 3, 4
- Carbon fixation in photosynthetic organisms: 3, 5
- Fructose and mannose metabolism: 3, 2
- D-Glutamine and D-glutamate metabolism: 3, 3
- ubiquinol-8 biosynthesis (eukaryotic): 3, 0
- glycine biosynthesis II: 3, 0
- Taurine and hypotaurine metabolism: 2, 2
- Inositol phosphate metabolism: 2, 1
- Phenylalanine metabolism: 2, 11
- Phosphonate and phosphinate metabolism: 2, 2
- Riboflavin metabolism: 2, 1
- Pyruvate metabolism: 2, 2
- Nitrogen metabolism: 2, 1
- Butanoate metabolism: 2, 5
- ATP biosynthesis: 2, 8
- D-Alanine metabolism: 2, 2
- Glyoxylate and dicarboxylate metabolism: 2, 4
- long-chain fatty acid activation: 2, 4
- UDP-N-acetylmuramoyl-pentapeptide biosynthesis III (meso-diaminopimelate containing): 2, 0
- L-methionine biosynthesis I: 2, 0
- 2-aminoethylphosphonate degradation III: 2, 0
- S-adenosyl-L-methionine cycle I: 1, 1
- (aminomethyl)phosphonate degradation: 1, 1
- 2-deoxy-D-glucose 6-phosphate degradation: 1, 2
- sporopollenin precursors biosynthesis: 1, 1
- Fatty Acid Degradation: 1, 1
- L-lysine biosynthesis I: 1, 1
- glycerol degradation I: 1, 1
- 1,3-propanediol biosynthesis (engineered): 1, 1
- Aminoacyl-tRNA biosynthesis: 1, 1
- glycerol degradation V: 1, 1
- Glutathione metabolism: 1, 2
- heterolactic fermentation: 1, 2
- Tyrosine metabolism: 1, 1
- Biosynthesis of unsaturated fatty acids: 1, 1
- Sulfur metabolism: 1, 1
- enterobacterial common antigen biosynthesis: 1, 1
- aerobic respiration I (cytochrome c): 1, 2
- Fatty acid elongation: 1, 1
- Benzoate degradation: 1, 2
- beta-Alanine metabolism: 1, 1
- Aminobenzoate degradation: 1, 2
- superpathway of histidine, purine, and pyrimidine biosynthesis: 1, 1
- superpathway of purine nucleotides de novo biosynthesis II: 1, 1
- pentose phosphate pathway (oxidative branch) I: 1, 1
- thiamine diphosphate biosynthesis I (E. coli): 1, 1
- base-degraded thiamine salvage: 1, 1
- pyruvate fermentation to acetate and lactate I: 1, 1
- methylerythritol phosphate pathway I: 1, 1
- glucosylglycerate biosynthesis I: 1, 1
- glycogen degradation I: 1, 1
- Lysine degradation: 1, 0
- Tryptophan metabolism: 1, 0
- L-lysine degradation VII: 1, 0
- poly(ribitol phosphate) wall teichoic acid biosynthesis I (B. subtilis): 1, 0
- rubber biosynthesis: 1, 0
- pyridoxal 5'-phosphate biosynthesis II: 1, 0
- L-histidine degradation V: 1, 0
- mixed acid fermentation: 1, 0
- L-cysteine degradation II: 1, 0

Biomass reaction biomass: 0.00719528 Siroheme + 0.00719528 Calomide + 0.00719528 Mn2+ + 0.0251172 Phosphatidylglycerol dioctadecanoyl + 0.00309563 Stearoyllipoteichoic acid (n=24), linked, unsubstituted + 0.00719528 Sulfate + 0.00309563 Stearoyllipoteichoic acid (n=24), linked, glucose substituted + 0.0251172 phosphatidylethanolamine dioctadecanoyl + 0.00719528 Heme + 0.0251172 Stearoylcardiolipin (B. subtilis) + 0.00309563 Stearoyllipoteichoic acid (n=24), linked, N-acetyl-D-glucosamine + 0.00309563 tcam + 0.00719528 Ca2+ + 0.00309563 Stearoyllipoteichoic acid (n=24), linked, D-alanine substituted + 0.00719528 Cl- + 0.00719528 5-Methyltetrahydrofolate + 0.00719528 2-Demethylmenaquinone 8 + 0.0116907 dGTP + 0.00719528 S-Adenosyl-L-methionine + 0.409331 Glycine + 0.176189 L-Phenylalanine + RNA transcription + Protein biosynthesis + 0.161028 L-Proline + 0.00719528 Tetrahydrofolate + 0.00719528 FAD + 0.0544956 L-Tryptophan + 0.0151845 TTP + 0.0424026 GTP + 0.00309563 glycerol teichoic acid (n=45), linked, unsubstituted + 0.11104 L-Tyrosine + 0.186842 L-Threonine + 0.267561 L-Alanine + 0.0261242 CTP + 0.261005 L-Glutamine + 41.2914 ATP + 0.00719528 NADP + 0.056954 L-Cysteine + 0.00719528 Fe2+ + 0.00719528 BIOT + 0.193398 L-Arginine + 0.00719528 Putrescine + 0.34746 L-Leucine + 0.00719528 UDP-N-acetylglucosamine + 0.00719528 CoA + 0.00719528 ACP + 0.00719528 Spermidine + 0.148326 L-Aspartate + 0.00719528 TPP + 0.00309563 glycerol teichoic acid (n=45), linked, D-ala substituted + 0.00719528 Mg + 0.00309563 Bactoprenyl diphosphate + 0.00719528 NAD + DNA replication + 0.261005 L-Glutamate + 0.00309563 Peptidoglycan polymer (n subunits) + 0.0151845 dATP + 0.00719528 FMN + 0.00719528 K+ + 0.216753 L-Serine + 0.00719528 GSH + 0.00719528 Zn2+ + 0.00719528 Menaquinone 8 + 0.307716 L-Valine + 0.148326 L-Asparagine + 41.257 H+ + 0.0819482 L-Histidine + 0.113498 L-Methionine + 0.0116907 dCTP + 0.00719528 Riboflavin + 0.270429 L-Isoleucine + 0.0282247 UTP + 0.00719528 fe3 + 0.323695 L-Lysine + 0.00719528 10-Formyltetrahydrofolate + 0.00309563 glycerol teichoic acid (n=45), linked, glucose substituted + 0.00719528 Ubiquinone-8 + 0.00719528 Co2+ + 0.00719528 Cu2+ + 0.00719528 Pyridoxal phosphate => 0.00719528 Cobinamide + 0.00719528 Dimethylbenzimidazole + Biomass + 41.2498 Phosphate + 0.00719528 apo-ACP + 41.257 ADP + 0.0123825 Peptidoglycan polymer (n-1 subunits) + 45.354 H2O + 0.184897 PPi